1292.160 (emmamglass/PATHGENN): Fatty acid biosynthesis
Organism: Staphylococcus warneri
39 reactions and 17 genes.
The model file names no subsystems; reactions are grouped by the subsystem or pathway that their identifiers have in BiGG, VMH, KEGG or MetaCyc, so a group may be only a fragment of its pathway.
Gene identifiers with a prefix, such as sdo:SD1155_07375, appear to be sequence matches in KEGG and can belong to other species.

1. C-acyltransferase(decarboxylating, oxoacyl- and enoyl-reducing), EC 1.3.1.9, 2.3.1.86
   Myristoyl-ACP + NAD <=> (2E)-Tetradecenoyl-[acp] + NADH + 2 H+  (cytosol)
   Genes: sdo:SD1155_07375

2. C-acyltransferase(decarboxylating, oxoacyl- and enoyl-reducing and, EC 1.3.1.10, 2.3.1.85
   NADP + Myristoyl-ACP <=> NADPH + 2 H+ + (2E)-Tetradecenoyl-[acp]  (cytosol)
   Genes: sdo:SD1155_07375

3. Fatty-Acid Synthase, EC 2.3.1.85, 2.3.1.86, 4.2.1.59
   HMA <=> H2O + (2E)-Tetradecenoyl-[acp]  (cytosol)
   Genes: sdo:SD1155_00200

4. ACCOACr, EC 6.4.1.2
   H2CO3 + ATP + Acetyl-CoA => Malonyl-CoA + ADP + Phosphate + H+  (cytosol)
   Genes: sdo:SD1155_10510 or sdo:SD1155_10515 or swa:A284_06100 or swa:A284_06095 or swa:A284_05710 or swa:A284_05705

5. FabD, EC 2.3.1.39, 2.3.1.85, 2.3.1.86
   H+ + Malonyl-CoA + ACP <=> CoA + Malonyl-acyl-carrierprotein-  (cytosol)
   Genes: spas:STP1_2261

6. 3-oxo-hexanoyl-[acyl-carrier protein] synthase, EC 2.3.1.179, 2.3.1.180, 2.3.1.41
   Malonyl-acyl-carrierprotein- + Butyryl-ACP <=> 3-Oxohexanoyl-[acp] + CO2 + ACP  (cytosol)
   Genes: swa:A284_08830

7. 3-Hydroxyhexanoyl-[Acyl-Carrier Protein] Reductase, EC 1.1.1.100, 2.3.1.85, 2.3.1.86
   D-3-Hydroxyhexanoyl-[acp] + NADP <=> NADPH + 3-Oxohexanoyl-[acp]  (cytosol)
   Genes: dmi:Desmer_1773 or sarl:SAP2_15630 or sdo:SD1155_08315 or sdo:SD1155_08565 or mby:MSBRM_2104 or tam:Theam_0393 or sagq:EP23_02160

8. 3-oxoacyl-[acyl-carrier-protein] synthase, EC 2.3.1.179, 2.3.1.180, 2.3.1.41
   Myristoyl-ACP + Malonyl-acyl-carrierprotein- <=> 3-oxohexadecanoyl-acp + CO2 + ACP  (cytosol)
   Genes: swa:A284_08830

9. (3R)-3-Hydroxypalmitoyl-[acyl-carrier-protein]:NADP+ oxidoreductase, EC 1.1.1.100, 2.3.1.85, 2.3.1.86
   R-3-hydroxypalmitoyl-acyl-carrierprotein- + NADP + 2 H+ <=> NADPH + 3-oxohexadecanoyl-acp  (cytosol)
   Genes: dmi:Desmer_1773 or sarl:SAP2_15630 or sdo:SD1155_08315 or sdo:SD1155_08565 or mby:MSBRM_2104 or tam:Theam_0393 or sagq:EP23_02160

10. 3-oxo-decanoyl-[acyl-carrier protein] synthase, EC 2.3.1.179, 2.3.1.180, 2.3.1.41
   Octanoyl-ACP + Malonyl-acyl-carrierprotein- <=> 3-oxodecanoyl-acp + CO2 + ACP  (cytosol)
   Genes: swa:A284_08830

11. (3R)-3-Hydroxydecanoyl-[acyl-carrier-protein]:NADP+ oxidoreductase, EC 1.1.1.100, 2.3.1.85, 2.3.1.86
   (R)-3-Hydroxydecanoyl-[acyl-carrier protein] + NADP <=> NADPH + H+ + 3-oxodecanoyl-acp  (cytosol)
   Genes: dmi:Desmer_1773 or sarl:SAP2_15630 or sdo:SD1155_08315 or sdo:SD1155_08565 or mby:MSBRM_2104 or tam:Theam_0393 or sagq:EP23_02160

12. Beta-Ketoacyl-Acp Synthetase, EC 2.3.1.179, 2.3.1.180, 2.3.1.41
   Dodecanoyl-ACP + Malonyl-acyl-carrierprotein- <=> 3-oxotetradecanoyl-acp + CO2 + ACP  (cytosol)
   Genes: swa:A284_08830

13. 3-Oxo-Meristoyl-[Acyl-Carrier Protein] Reductase, EC 1.1.1.100, 2.3.1.85, 2.3.1.86
   HMA + NADP <=> NADPH + 3-oxotetradecanoyl-acp  (cytosol)
   Genes: dmi:Desmer_1773 or sarl:SAP2_15630 or sdo:SD1155_08315 or sdo:SD1155_08565 or mby:MSBRM_2104 or tam:Theam_0393 or sagq:EP23_02160

14. 3-oxo-octanoyl-[acyl-carrier protein] synthase, EC 2.3.1.179, 2.3.1.180, 2.3.1.41
   H+ + Hexanoyl-ACP + Malonyl-acyl-carrierprotein- <=> 3-oxooctanoyl-acp + CO2 + ACP  (cytosol)
   Genes: swa:A284_08830

15. (3R)-3-Hydroxyoctanoyl-[acyl-carrier-protein]:NADP+ oxidoreductase, EC 1.1.1.100, 2.3.1.85, 2.3.1.86
   (R)-3-Hydroxyoctanoyl-[acyl-carrier protein] + NADP <=> NADPH + H+ + 3-oxooctanoyl-acp  (cytosol)
   Genes: dmi:Desmer_1773 or sarl:SAP2_15630 or sdo:SD1155_08315 or sdo:SD1155_08565 or mby:MSBRM_2104 or tam:Theam_0393 or sagq:EP23_02160

16. Acetoacetyl-[Acyl-Carrier Protein] Synthase, EC 2.3.1.179, 2.3.1.180, 2.3.1.41
   Acetyl-ACP + Malonyl-acyl-carrierprotein- <=> Acetoacetyl-ACP + CO2 + ACP  (cytosol)
   Genes: swa:A284_08830

17. (3R)-3-Hydroxybutanoyl-[acyl-carrier protein]:NADP+ oxidoreductase, EC 1.1.1.100, 2.3.1.85, 2.3.1.86
   (R)-3-Hydroxybutanoyl-[acyl-carrier protein] + NADP <=> NADPH + Acetoacetyl-ACP  (cytosol)
   Genes: dmi:Desmer_1773 or sarl:SAP2_15630 or sdo:SD1155_08315 or sdo:SD1155_08565 or mby:MSBRM_2104 or tam:Theam_0393 or sagq:EP23_02160

18. 3-oxo-dodecanoyl-[acyl-carrier protein] synthase, EC 2.3.1.179, 2.3.1.180, 2.3.1.41
   Decanoyl-ACP + Malonyl-acyl-carrierprotein- <=> 3-oxododecanoyl-acp + CO2 + ACP  (cytosol)
   Genes: swa:A284_08830

19. 3-Oxo-Dodecanoyl-[Acyl-Carrier Protein] Reductase, EC 1.1.1.100, 2.3.1.85, 2.3.1.86
   D-3-Hydroxydodecanoyl-[acp] + NADP <=> NADPH + 3-oxododecanoyl-acp  (cytosol)
   Genes: dmi:Desmer_1773 or sarl:SAP2_15630 or sdo:SD1155_08315 or sdo:SD1155_08565 or mby:MSBRM_2104 or tam:Theam_0393 or sagq:EP23_02160

20. 3-Oxoacyl-[Acyl-Carrier-Protein] Synthase Homolog, EC 2.3.1.-, 2.3.1.179, 2.3.1.41
   H+ + hexadecanoyl-acp + Malonyl-acyl-carrierprotein- <=> 3-Oxostearoyl-[acp] + CO2 + ACP  (cytosol)
   Genes: swa:A284_08830

21. Fatty-Acid Synthase, EC 2.3.1.85, 2.3.1.86, 4.2.1.58
   (R)-3-Hydroxyoctanoyl-[acyl-carrier protein] <=> H2O + (2E)-Octenoyl-[acp]  (cytosol)
   Genes: sdo:SD1155_00200

22. Enoyl-[Acyl-Carrier-Protein] Reductase (Nadph) (N-C8:0), EC 1.3.1.10, 1.3.1.39, 2.3.1.85
   (2E)-Octenoyl-[acp] + NADPH + H+ <=> Octanoyl-ACP + NADP  (cytosol)
   Genes: sdo:SD1155_07375

23. Trans Oct-2-Enoyl-[Acp] Reductase, EC 1.3.1.9, 2.3.1.86
   NAD + Octanoyl-ACP <=> NADH + H+ + (2E)-Octenoyl-[acp]  (cytosol)
   Genes: sdo:SD1155_07375

24. Fatty-Acid Synthase, EC 2.3.1.85, 2.3.1.86, 4.2.1.58
   D-3-Hydroxyhexanoyl-[acp] <=> H2O + (2E)-Hexenoyl-[acp]  (cytosol)
   Genes: sdo:SD1155_00200

25. Enoyl-[Acyl-Carrier-Protein] Reductase (Nadph) (N-C6:0), EC 1.3.1.10, 1.3.1.39, 2.3.1.85
   (2E)-Hexenoyl-[acp] + NADPH + H+ <=> Hexanoyl-ACP + NADP  (cytosol)
   Genes: sdo:SD1155_07375

26. Trans Hex-2-Enoyl-[Acp]-Reductase, EC 1.3.1.9, 2.3.1.86
   NAD + Hexanoyl-ACP <=> NADH + H+ + (2E)-Hexenoyl-[acp]  (cytosol)
   Genes: sdo:SD1155_07375

27. Fatty-Acid Synthase, EC 2.3.1.85, 2.3.1.86, 4.2.1.58
   (R)-3-Hydroxydecanoyl-[acyl-carrier protein] <=> H2O + H+ + (2E)-Decenoyl-[acp]  (cytosol)
   Genes: sdo:SD1155_00200

28. 2enoyl-acp reductase (c10:0), EC 1.3.1.9, 2.3.1.86
   Decanoyl-ACP + NAD <=> (2E)-Decenoyl-[acp] + NADH + 2 H+  (cytosol)
   Genes: sdo:SD1155_07375

29. Enoyl-[Acyl-Carrier-Protein] Reductase (Nadph) (N-C10:0), EC 1.3.1.10, 2.3.1.85
   NADPH + 2 H+ + (2E)-Decenoyl-[acp] <=> NADP + Decanoyl-ACP  (cytosol)
   Genes: sdo:SD1155_07375

30. Crotonoyl-[Acyl-Carrier-Protein] Hydratase, EC 4.2.1.58
   (R)-3-Hydroxybutanoyl-[acyl-carrier protein] <=> H2O + But-2-enoyl-[acyl-carrier protein]  (cytosol)
   Genes: sdo:SD1155_00200

31. 2enoyl-acp reductase (c4:0), EC 1.3.1.9, 2.3.1.86
   Butyryl-ACP + NAD <=> But-2-enoyl-[acyl-carrier protein] + NADH + 2 H+  (cytosol)
   Genes: sdo:SD1155_07375

32. Enoyl-[Acyl-Carrier-Protein] Reductase (Nadph) (N-C4:0), EC 1.3.1.10
   NADPH + 2 H+ + But-2-enoyl-[acyl-carrier protein] <=> NADP + Butyryl-ACP  (cytosol)
   Genes: sdo:SD1155_07375

33. Fatty-Acid Synthase, EC 2.3.1.85, 2.3.1.86, 4.2.1.58
   D-3-Hydroxydodecanoyl-[acp] <=> H2O + (2E)-Dodecenoyl-[acp]  (cytosol)
   Genes: sdo:SD1155_00200

34. Trans Dodec-2-Enoyl-[Acp] Reductase, EC 1.3.1.9, 2.3.1.86
   Dodecanoyl-ACP + NAD <=> (2E)-Dodecenoyl-[acp] + NADH + 2 H+  (cytosol)
   Genes: sdo:SD1155_07375

35. Enoyl-[Acyl-Carrier-Protein] Reductase (Nadph) (N-C12:0), EC 1.3.1.10, 1.3.1.39, 2.3.1.85
   NADPH + 2 H+ + (2E)-Dodecenoyl-[acp] <=> NADP + Dodecanoyl-ACP  (cytosol)
   Genes: sdo:SD1155_07375

36. Fatty-Acid Synthase, EC 2.3.1.85, 2.3.1.86, 4.2.1.61
   2 H+ + R-3-hydroxypalmitoyl-acyl-carrierprotein- <=> H2O + (2E)-Hexadecenoyl-[acp]  (cytosol)
   Genes: sdo:SD1155_00200

37. Hexadecanoyl-[Acyl-Carrier Protein:Malonyl-Coa, EC 1.3.1.10, 2.3.1.85
   (2E)-Hexadecenoyl-[acp] + NADPH + H+ <=> hexadecanoyl-acp + NADP  (cytosol)
   Genes: sdo:SD1155_07375

38. 2enoyl-acp reductase (c16:0), EC 1.3.1.9, 2.3.1.86
   NAD + hexadecanoyl-acp <=> NADH + H+ + (2E)-Hexadecenoyl-[acp]  (cytosol)
   Genes: sdo:SD1155_07375

39. [Acyl-Carrier-Protein] Acetyltransferase
   CoA + H+ + hexadecanoyl-acp => Palmitoyl-CoA + ACP  (cytosol)

Genes: sdo:SD1155_07375, sdo:SD1155_10510, sdo:SD1155_10515, swa:A284_06100, swa:A284_06095, swa:A284_05710, swa:A284_05705, swa:A284_08830, dmi:Desmer_1773, sarl:SAP2_15630, sdo:SD1155_08315, sdo:SD1155_08565, mby:MSBRM_2104, tam:Theam_0393, sagq:EP23_02160, sdo:SD1155_00200, spas:STP1_2261